One subsystem of iYL1228 strain model KP12777, a genome-scale metabolic model of Klebsiella pneumoniae strain KP12777: 28 reactions and 14 genes.

1. 1,3-propanediol transporter via diffusion (extracellular to periplasm)
   1,3-Propanediol [extracellular space] <=> 1,3-Propanediol [periplasm]

2. 1,4-alpha-D-glucan transport via diffusion (extracellular to periplasm) irreversible, EC 2.4.1.161
   1,4-alpha-D-glucan [extracellular space] => 1,4-alpha-D-glucan [periplasm]
   Genes: lamB

3. Adenosine transport via diffusion (extracellular to periplasm)
   Adenosine [extracellular space] <=> Adenosine [periplasm]
   Genes: tsx

4. Deoxyadenosine transport via diffusion (extracellular to periplasm)
   Deoxyadenosine [extracellular space] <=> Deoxyadenosine [periplasm]
   Genes: tsx

5. Deoxycytidine transport via diffusion (extracellular to periplasm)
   Deoxycytidine [extracellular space] <=> Deoxycytidine [periplasm]
   Genes: tsx

6. Fatty acid (dodecanoate) transport via facilitated irreversible diffusion (extracellular to periplasm)
   Dodecanoate (n-C12:0) [extracellular space] => Dodecanoate (n-C12:0) [periplasm]
   Genes: fadL

7. Deoxyuridine transport via diffusion (extracellular to periplasm)
   Deoxyuridine [extracellular space] <=> Deoxyuridine [periplasm]
   Genes: tsx

8. Ferric 2,3-dihydroxybenzoylserine transport via ton system (extracellular)
   Ferric 2,3-dihydroxybenzoylserine [extracellular space] + H+ [periplasm] => Ferric 2,3-dihydroxybenzoylserine [periplasm] + H+ [cytosol]
   Genes: (exbB and cirA and tonB and exbD) or (exbB and tonB and ybiL and exbD)

9. Fe(III)hydroxamine transport via ton system (extracellular)
   Fe(III)hydroxamate [extracellular space] + H+ [periplasm] => Fe(III)hydroxamate [periplasm] + H+ [cytosol]
   Genes: exbB and tonB and exbD and fhuA

10. Ferrichrome transport via ton system (extracellular)
   Ferrichrome [extracellular space] + H+ [periplasm] => Ferrichrome [periplasm] + H+ [cytosol]
   Genes: exbB and tonB and exbD and fhuA

11. Fe-enterobactin transport via ton system (extracellular)
   Fe-enterobactin [extracellular space] + H+ [periplasm] => Fe-enterobactin [periplasm] + H+ [cytosol]
   Genes: exbB and fepA and tonB and exbD

12. Ferroxamine transport via ton system (extracellular)
   Generic ferrioxamine-Fe-III [extracellular space] + H+ [periplasm] => Generic ferrioxamine-Fe-III [periplasm] + H+ [cytosol]
   Genes: exbB and tonB and exbD and fhuA

13. Glucose transport via diffusion (extracellular to periplasm)
   D-Glucose [extracellular space] => D-Glucose [periplasm]
   Genes: lamB

14. Guanine transport via diffusion (extracellular to periplasm)
   Guanine [extracellular space] <=> Guanine [periplasm]
   Genes: tsx

15. H2O transport via diffusion (extracellular to periplasm)
   H2O [extracellular space] <=> H2O [periplasm]
   Genes: ompA or ompC or KPN_02430 or ompN

16. Hexadecanoate transport via facilitated irreversible diffusion (extracellular to periplasm)
   Hexadecanoate (n-C16:0) [extracellular space] => Hexadecanoate (n-C16:0) [periplasm]
   Genes: fadL

17. Hexadecenoate transport via facilitated irreversible diffusion (extracellular to periplasm)
   Hexadecenoate (n-C16:1) [extracellular space] => Hexadecenoate (n-C16:1) [periplasm]
   Genes: fadL

18. Inosine transport via diffusion (extracellular to periplasm)
   Inosine [extracellular space] <=> Inosine [periplasm]
   Genes: tsx

19. Maltohexaose transport via diffusion (extracellular to periplasm) irreversible
   Maltohexaose [extracellular space] => Maltohexaose [periplasm]
   Genes: lamB

20. MaltopentaoseMaltotriose transport via diffusion (extracellular to periplasm) irreversible
   Maltopentaose [extracellular space] => Maltopentaose [periplasm]
   Genes: lamB

21. Maltotriose transport via diffusion (extracellular to periplasm) irreversible
   Maltotriose C18H32O16 [extracellular space] => Maltotriose C18H32O16 [periplasm]
   Genes: lamB

22. MaltotetraoseMaltotriose transport via diffusion (extracellular to periplasm) irreversible
   Maltotetraose [extracellular space] => Maltotetraose [periplasm]
   Genes: lamB

23. MaltoseMaltotriose transport via diffusion (extracellular to periplasm) irreversible
   Maltose C12H22O11 [extracellular space] => Maltose C12H22O11 [periplasm]
   Genes: lamB

24. Octadecanoate transport via facilitated irreversible diffusion (extracellular to periplasm)
   Octadecanoate (n-C18:0) [extracellular space] => Octadecanoate (n-C18:0) [periplasm]
   Genes: fadL

25. Octadecenoate (n-C18:1) transport via facilitated irreversible diffusion (extracellular to periplasm)
   Octadecenoate (n-C18:1) [extracellular space] => Octadecenoate (n-C18:1) [periplasm]
   Genes: fadL

26. Tetradecanoate transport via facilitated irreversible diffusion (extracellular to periplasm)
   Tetradecanoate (n-C14:0) [extracellular space] => Tetradecanoate (n-C14:0) [periplasm]
   Genes: fadL

27. Tetradecenoate transport via facilitated irreversible diffusion (extracellular to periplasm)
   Tetradecenoate (n-C14:1) [extracellular space] => Tetradecenoate (n-C14:1) [periplasm]
   Genes: fadL

28. Uridine transport via diffusion (extracellular to periplasm)
   Uridine [extracellular space] <=> Uridine [periplasm]
   Genes: tsx

Subsystem: Transport, Outer Membrane